Metabolic pathways - Thalassotalea psychrophila (part 7 of 8)
KEGG pathway tpsy01100
Organism: Thalassotalea psychrophila (Prokaryotes > Bacteria > other Gammaproteobacteria > Thalassotalea)
Projected from a reference pathway through KEGG orthologs, so not all of it need apply to this organism.
Only part of this genome's gene assignments is listed here.

Further reactions
IMP <=> Hypoxanthine. IMP + Diphosphate <=> Hypoxanthine + 5-Phospho-alpha-D-ribose 1-diphosphate (R01132, EC 2.4.2.8). Catalysed by hypoxanthine phosphoribosyltransferase: hpt.
Dimethylallyl diphosphate <=> tRNA containing 6-isopentenyladenosine. Dimethylallyl diphosphate + tRNA adenine <=> Diphosphate + tRNA containing 6-isopentenyladenosine (R01122, EC 2.5.1.75). Catalysed by tRNA dimethylallyltransferase: miaA (RGQ13_01105).
3-Methyl-2-oxobutanoic acid <=> L-Valine. L-Valine + Pyruvate <=> 3-Methyl-2-oxobutanoic acid + L-Alanine (R01215, EC 2.6.1.66). Catalysed by alanine-synthesizing transaminase: RGQ13_11445.
3-Methyl-2-oxobutanoic acid <=> L-Valine. L-Valine + H2O + NAD+ <=> 3-Methyl-2-oxobutanoic acid + Ammonia + NADH + H+ (R01434, EC 1.4.1.9). Catalysed by leucine dehydrogenase: RGQ13_10670.
3-Methyl-2-oxobutanoic acid <=> [Dihydrolipoyllysine-residue (2-methylpropanoyl)transferase] S-(2-methylpropanoyl)dihydrolipoyllysine. 3-Methyl-2-oxobutanoic acid + Enzyme N6-(lipoyl)lysine <=> [Dihydrolipoyllysine-residue (2-methylpropanoyl)transferase] S-(2-methylpropanoyl)dihydrolipoyllysine + CO2 (R01701, EC 1.2.4.4). Catalysed by 2-oxoisovalerate dehydrogenase E1 component subunit alpha: RGQ13_08395, RGQ13_11125; 2-oxoisovalerate dehydrogenase E1 component subunit beta: RGQ13_08400, RGQ13_11120; 2-oxoisovalerate dehydrogenase E1 component: RGQ13_04365.
2-Oxobutanoate <=> 2-(alpha-Hydroxypropyl)thiamine diphosphate. 2-Oxobutanoate + Thiamin diphosphate <=> 2-(alpha-Hydroxypropyl)thiamine diphosphate + CO2 (R10996, EC 1.2.4.4). Catalysed by 2-oxoisovalerate dehydrogenase E1 component subunit alpha: RGQ13_08395, RGQ13_11125; 2-oxoisovalerate dehydrogenase E1 component subunit beta: RGQ13_08400, RGQ13_11120; 2-oxoisovalerate dehydrogenase E1 component: RGQ13_04365.
2-(alpha-Hydroxypropyl)thiamine diphosphate <=> Enzyme N6-(S-propyldihydrolipoyl)lysine. 2-(alpha-Hydroxypropyl)thiamine diphosphate + Enzyme N6-(lipoyl)lysine <=> Enzyme N6-(S-propyldihydrolipoyl)lysine + Thiamin diphosphate (R10997, EC 1.2.4.4). Catalysed by 2-oxoisovalerate dehydrogenase E1 component subunit alpha: RGQ13_08395, RGQ13_11125; 2-oxoisovalerate dehydrogenase E1 component subunit beta: RGQ13_08400, RGQ13_11120; 2-oxoisovalerate dehydrogenase E1 component: RGQ13_04365.
(S)-3-Methyl-2-oxopentanoic acid <=> L-Isoleucine. L-Isoleucine + NAD+ + H2O <=> (S)-3-Methyl-2-oxopentanoic acid + Ammonia + NADH + H+ (R02196, EC 1.4.1.9). Catalysed by leucine dehydrogenase: RGQ13_10670.
(S)-3-Methyl-2-oxopentanoic acid <=> [Dihydrolipoyllysine-residue (2-methylpropanoyl)transferase] S-(2-methylbutanoyl)dihydrolipoyllysine. (S)-3-Methyl-2-oxopentanoic acid + Enzyme N6-(lipoyl)lysine <=> [Dihydrolipoyllysine-residue (2-methylpropanoyl)transferase] S-(2-methylbutanoyl)dihydrolipoyllysine + CO2 (R04225, EC 1.2.4.4). Catalysed by 2-oxoisovalerate dehydrogenase E1 component subunit alpha: RGQ13_08395, RGQ13_11125; 2-oxoisovalerate dehydrogenase E1 component subunit beta: RGQ13_08400, RGQ13_11120; 2-oxoisovalerate dehydrogenase E1 component: RGQ13_04365.
(S)-2-Methylbutanoyl-CoA <=> [Dihydrolipoyllysine-residue (2-methylpropanoyl)transferase] S-(2-methylbutanoyl)dihydrolipoyllysine. (S)-2-Methylbutanoyl-CoA + Enzyme N6-(dihydrolipoyl)lysine <=> CoA + [Dihydrolipoyllysine-residue (2-methylpropanoyl)transferase] S-(2-methylbutanoyl)dihydrolipoyllysine (R03174, EC 2.3.1.168). Catalysed by 2-oxoisovalerate dehydrogenase E2 component (dihydrolipoyl transacylase): RGQ13_08405, RGQ13_11115.
alpha-D-Glucose <=> D-Fructose (R00878, EC 5.3.1.5). Catalysed by xylose isomerase: xylA (RGQ13_18925).
D-Fructose 1-phosphate <=> Glycerone phosphate. D-Fructose 1-phosphate <=> Glycerone phosphate + D-Glyceraldehyde (R02568, EC 4.1.2.13). Catalysed by fructose-bisphosphate aldolase, class II: fba.
alpha-D-Glucose <=> beta-D-Glucose (R01602, EC 5.1.3.3). Catalysed by aldose 1-epimerase: RGQ13_16895.
beta-D-Glucose <=> beta-D-Glucose 6-phosphate. ATP + beta-D-Glucose <=> ADP + beta-D-Glucose 6-phosphate (R01600, EC 2.7.1.2). Catalysed by glucokinase: RGQ13_10005.
CTP <=> CMP. CTP + H2O <=> CMP + Diphosphate (R00515, EC 3.6.1.9). Catalysed by nucleoside triphosphate diphosphatase: mazG.
CMP <=> Cytosine. CMP + H2O <=> Cytosine + D-Ribose 5-phosphate (R00510, EC 3.2.2.10). Catalysed by pyrimidine/purine-5'-nucleotide nucleosidase: ppnN.
CMP <=> Cytidine. CMP + H2O <=> Cytidine + Orthophosphate (R00511, EC 3.1.3.5). Catalysed by 5'/3'-nucleotidase: surE.
Cytidine <=> Uridine. Cytidine + H2O <=> Uridine + Ammonia (R01878, EC 3.5.4.5). Catalysed by cytidine deaminase: RGQ13_19535.
CMP <=> Cytidine. ATP + Cytidine <=> ADP + CMP (R00513, EC 2.7.1.48). Catalysed by uridine kinase: udk (RGQ13_10810).
CMP <=> Cytidine. UTP + Cytidine <=> UDP + CMP (R00516). Catalysed by uridine kinase: udk.
CMP <=> Cytidine. GTP + Cytidine <=> GDP + CMP (R00517, EC 2.7.1.48). Catalysed by uridine kinase: udk.
CMP <=> Cytidine. dATP + Cytidine <=> dADP + CMP (R01548). Catalysed by uridine kinase: udk.
CMP <=> Cytidine. dGTP + Cytidine <=> dGDP + CMP (R02091). Catalysed by uridine kinase: udk.
CMP <=> Cytidine. dCTP + Cytidine <=> dCDP + CMP (R02371). Catalysed by uridine kinase: udk.
CMP <=> Cytidine. dUTP + Cytidine <=> dUDP + CMP (R02372). Catalysed by uridine kinase: udk.
CDP <=> CMP. ATP + CMP <=> ADP + CDP (R00512, EC 2.7.4.25). Catalysed by CMP/dCMP kinase: cmk (RGQ13_12065).
dCTP <=> dUTP. dCTP + H2O <=> dUTP + Ammonia (R02325, EC 3.5.4.13). Catalysed by dCTP deaminase: dcd (RGQ13_08880).
dUDP <=> dUMP. ATP + dUMP <=> ADP + dUDP (R02098, EC 2.7.4.9). Catalysed by dTMP kinase: tmk.
dUTP <=> UTP. UTP + Formate <=> dUTP + CO2 + H2O (R11635, EC 1.1.98.6). Catalysed by ribonucleoside-triphosphate reductase (formate): nrdD.
CTP <=> dCTP. CTP + Formate <=> dCTP + CO2 + H2O (R11636, EC 1.1.98.6). Catalysed by ribonucleoside-triphosphate reductase (formate): nrdD.
Glutaconyl-1-CoA <=> Crotonoyl-CoA. Glutaconyl-1-CoA <=> Crotonoyl-CoA + CO2 (R03028, EC 1.3.8.6, 7.2.4.5). Catalysed by carboxybiotin decarboxylase: RGQ13_05050.
D-Lysine <=> 6-Amino-2-oxohexanoate. D-Lysine + 2-Oxo acid <=> 6-Amino-2-oxohexanoate + D-Amino acid (R02851, EC 2.6.1.21). Catalysed by D-alanine transaminase: RGQ13_10260, RGQ13_14130.
L-Serine <=> D-Serine (R00589, EC 5.1.1.10). Catalysed by amino-acid racemase: RGQ13_05245.
L-Serine <=> Dehydroalanine. L-Serine <=> Dehydroalanine + H2O (R00590, EC 4.3.1.17). Catalysed by L-serine dehydratase: RGQ13_12680.
L-Serine <=> 5,10-Methylenetetrahydromethanopterin. L-Serine + 5,6,7,8-Tetrahydromethanopterin <=> 5,10-Methylenetetrahydromethanopterin + Glycine + H2O (R09099, EC 2.1.2.1). Catalysed by glycine hydroxymethyltransferase: glyA.
N-Acetyl-D-glucosamine <=> N-Acetyl-alpha-D-glucosamine 1-phosphate. N-Acetyl-D-glucosamine + ATP <=> N-Acetyl-alpha-D-glucosamine 1-phosphate + ADP (R08968, EC 2.7.1.162, 2.7.1.-). Catalysed by N-acetylmuramate 1-kinase: RGQ13_16025.
Chitobiose <=> N-Acetyl-D-glucosamine. Chitobiose + H2O <=> 2 N-Acetyl-D-glucosamine (R00022, EC 3.2.1.52). Catalysed by beta-N-acetylhexosaminidase: nagZ (RGQ13_06590); hexosaminidase: RGQ13_13100.
Uroporphyrinogen I <=> Coproporphyrinogen I. Uroporphyrinogen I <=> Coproporphyrinogen I + 4 CO2 (R04972, EC 4.1.1.37). Catalysed by uroporphyrinogen decarboxylase: hemE.
Heme <=> Heme O. Heme + H2O + trans,trans-Farnesyl diphosphate <=> Heme O + Diphosphate (R07411, EC 2.5.1.141). Catalysed by heme o synthase: RGQ13_10125, cyoE (RGQ13_18245).
Heme O <=> Heme A. Heme O + H2O + 2 Acceptor <=> Heme A + 2 Reduced acceptor (R07412, EC 1.17.99.9). Catalysed by heme a synthase: RGQ13_18240.
L-Proline <=> Hydroxyproline. L-Proline + 2-Oxoglutarate + Oxygen <=> Hydroxyproline + Succinate + CO2 (R01252, EC 1.14.11.2). Catalysed by prolyl 4-hydroxylase: RGQ13_12005.
Hydroxyproline <=> L-1-Pyrroline-3-hydroxy-5-carboxylate. Hydroxyproline + NAD+ <=> L-1-Pyrroline-3-hydroxy-5-carboxylate + NADH + H+ (R03291, EC 1.5.1.2). Catalysed by pyrroline-5-carboxylate reductase: proC.
Hydroxyproline <=> L-1-Pyrroline-3-hydroxy-5-carboxylate. Hydroxyproline + NADP+ <=> L-1-Pyrroline-3-hydroxy-5-carboxylate + NADPH + H+ (R03293, EC 1.5.1.2). Catalysed by pyrroline-5-carboxylate reductase: proC.
alpha-D-Ribose 1-phosphate <=> D-Ribose 5-phosphate (R01057, EC 5.4.2.2, 5.4.2.7). Catalysed by phosphoglucomutase: pgm; phosphopentomutase: RGQ13_10805.
UMP <=> UTP. UTP + H2O <=> UMP + Diphosphate (R00662, EC 3.6.1.9). Catalysed by nucleoside triphosphate diphosphatase: mazG.
UMP <=> Uridine. UMP + H2O <=> Uridine + Orthophosphate (R00963, EC 3.1.3.5). Catalysed by 5'/3'-nucleotidase: surE.
UMP <=> Uracil. UMP + Diphosphate <=> Uracil + 5-Phospho-alpha-D-ribose 1-diphosphate (R00966, EC 2.4.2.9). Catalysed by uracil phosphoribosyltransferase: upp (RGQ13_12640).
UMP <=> Uridine. UTP + Uridine <=> UDP + UMP (R00967). Catalysed by uridine kinase: udk.
UMP <=> Uridine. GTP + Uridine <=> GDP + UMP (R00968, EC 2.7.1.48). Catalysed by uridine kinase: udk.
UMP <=> Uridine. ITP + Uridine <=> IDP + UMP (R00970). Catalysed by uridine kinase: udk.
UMP <=> Uridine. dGTP + Uridine <=> dGDP + UMP (R01880). Catalysed by uridine kinase: udk.
UMP <=> Uridine. dTTP + Uridine <=> dTDP + UMP (R02097). Catalysed by uridine kinase: udk.
UMP <=> Uridine. dCTP + Uridine <=> dCDP + UMP (R02327). Catalysed by uridine kinase: udk.
UMP <=> Uridine. dUTP + Uridine <=> dUDP + UMP (R02332). Catalysed by uridine kinase: udk.
UMP <=> Uracil. UMP + H2O <=> Uracil + D-Ribose 5-phosphate (R12955, EC 3.2.2.10). Catalysed by pyrimidine/purine-5'-nucleotide nucleosidase: ppnN.
Riboflavin <=> FMN. FMN + H2O <=> Riboflavin + Orthophosphate (R00548, EC 3.1.3.102). Catalysed by FMN hydrolase / 5-amino-6-(5-phospho-D-ribitylamino)uracil phosphatase: RGQ13_17825.
Thiamin diphosphate <=> Thiamin monophosphate. Thiamin diphosphate + H2O <=> Thiamin monophosphate + Orthophosphate (R00615, EC 3.6.1.-). Catalysed by ribosome biogenesis GTPase / thiamine phosphate phosphatase: rsgA.
Thiamin diphosphate <=> Thiamin triphosphate. Thiamin diphosphate + ADP <=> Thiamin triphosphate + AMP (R11319, EC 2.7.4.3). Catalysed by adenylate kinase: adk.
Inositol 1-phosphate <=> myo-Inositol. Inositol 1-phosphate + H2O <=> myo-Inositol + Orthophosphate (R01185, EC 3.1.3.25). Catalysed by myo-inositol-1(or 4)-monophosphatase: suhB.
2-Polyprenyl-6-methoxyphenol <=> 2-Polyprenyl-6-methoxy-1,4-benzoquinone. 2-Polyprenyl-6-methoxyphenol + Oxygen <=> 2-Polyprenyl-6-methoxy-1,4-benzoquinone + H2O (R08773, EC 1.14.13.-). Catalysed by 2-octaprenyl-6-methoxyphenol hydroxylase: ubiH.
2-Polyprenyl-6-methoxy-1,4-benzoquinone <=> 2-Polyprenyl-3-methyl-6-methoxy-1,4-benzoquinone. 2-Polyprenyl-6-methoxy-1,4-benzoquinone + S-Adenosyl-L-methionine <=> 2-Polyprenyl-3-methyl-6-methoxy-1,4-benzoquinone + S-Adenosyl-L-homocysteine (R08774). Catalysed by demethylmenaquinone methyltransferase / 2-methoxy-6-polyprenyl-1,4-benzoquinol methylase: ubiE.
2-Polyprenyl-3-methyl-6-methoxy-1,4-benzoquinone <=> 2-Polyprenyl-3-methyl-5-hydroxy-6-methoxy-1,4-benzoquinone. 2-Polyprenyl-3-methyl-6-methoxy-1,4-benzoquinone + Reduced acceptor + Oxygen <=> 2-Polyprenyl-3-methyl-5-hydroxy-6-methoxy-1,4-benzoquinone + Acceptor + H2O (R08775, EC 1.14.13.-). Catalysed by 3-demethoxyubiquinol 3-hydroxylase: RGQ13_13195.
L-Homocysteine <=> L-Methionine. S-Methyl-L-methionine + L-Homocysteine <=> 2 L-Methionine (R11063, EC 2.1.1.10). Catalysed by homocysteine S-methyltransferase: mmuM (RGQ13_04570).
meso-2,6-Diaminoheptanedioate <=> UDP-N-acetylmuramoyl-L-alanyl-gamma-D-glutamyl-meso-2,6-diaminopimelate. ATP + UDP-N-acetylmuramoyl-L-alanyl-D-glutamate + meso-2,6-Diaminoheptanedioate <=> ADP + Orthophosphate + UDP-N-acetylmuramoyl-L-alanyl-gamma-D-glutamyl-meso-2,6-diaminopimelate (R02788, EC 6.3.2.13). Catalysed by UDP-N-acetylmuramoyl-L-alanyl-D-glutamate--2,6-diaminopimelate ligase: RGQ13_03010.
UDP-N-acetylmuramoyl-L-alanyl-gamma-D-glutamyl-meso-2,6-diaminopimelate <=> UDP-N-acetylmuramoyl-L-alanyl-D-glutamyl-6-carboxy-L-lysyl-D-alanyl-D-alanine. ATP + UDP-N-acetylmuramoyl-L-alanyl-gamma-D-glutamyl-meso-2,6-diaminopimelate + D-Alanyl-D-alanine <=> ADP + Orthophosphate + UDP-N-acetylmuramoyl-L-alanyl-D-glutamyl-6-carboxy-L-lysyl-D-alanyl-D-alanine (R04617, EC 6.3.2.10). Catalysed by UDP-N-acetylmuramoyl-tripeptide--D-alanyl-D-alanine ligase: murF (RGQ13_03015).
UDP-N-acetylmuramoyl-L-alanyl-D-glutamyl-6-carboxy-L-lysyl-D-alanyl-D-alanine <=> Undecaprenyl-diphospho-N-acetylmuramoyl-L-alanyl-D-glutamyl-meso-2,6-diaminopimeloyl-D-alanyl-D-alanine. UDP-N-acetylmuramoyl-L-alanyl-D-glutamyl-6-carboxy-L-lysyl-D-alanyl-D-alanine + di-trans,poly-cis-Undecaprenyl phosphate <=> UMP + Undecaprenyl-diphospho-N-acetylmuramoyl-L-alanyl-D-glutamyl-meso-2,6-diaminopimeloyl-D-alanyl-D-alanine (R05630, EC 2.7.8.13). Catalysed by phospho-N-acetylmuramoyl-pentapeptide-transferase: mraY (RGQ13_03020).
Undecaprenyl-diphospho-N-acetylmuramoyl-L-alanyl-D-glutamyl-meso-2,6-diaminopimeloyl-D-alanyl-D-alanine <=> Undecaprenyl-diphospho-N-acetylmuramoyl-(N-acetylglucosamine)-L-alanyl-D-glutamyl-meso-2,6-diaminopimeloyl-D-alanyl-D-alanine. Undecaprenyl-diphospho-N-acetylmuramoyl-L-alanyl-D-glutamyl-meso-2,6-diaminopimeloyl-D-alanyl-D-alanine + UDP-N-acetyl-alpha-D-glucosamine <=> Undecaprenyl-diphospho-N-acetylmuramoyl-(N-acetylglucosamine)-L-alanyl-D-glutamyl-meso-2,6-diaminopimeloyl-D-alanyl-D-alanine + UDP (R05032, EC 2.4.1.227). Catalysed by UDP-N-acetylglucosamine--N-acetylmuramyl-(pentapeptide) pyrophosphoryl-undecaprenol N-acetylglucosamine transferase: murG (RGQ13_03035).
UDP-glucose <=> D-Glucose 1-phosphate. UDP-glucose + H2O <=> UMP + D-Glucose 1-phosphate (R00287, EC 3.6.1.9). Catalysed by nucleoside triphosphate diphosphatase: mazG.
Sucrose <=> D-Glucose + D-Fructose. Sucrose + H2O <=> D-Fructose + D-Glucose (R00801, EC 3.2.1.20). Catalysed by alpha-glucosidase: RGQ13_19565.
Cellobiose <=> D-Glucose. Cellobiose + H2O <=> 2 D-Glucose (R00306, EC 3.2.1.21). Catalysed by beta-glucosidase: RGQ13_00400, RGQ13_03545, RGQ13_03580, RGQ13_15630, bglX, RGQ13_16765; beta-glucosidase: RGQ13_15640.
Cellodextrin <=> Cellobiose. Cellodextrin + (n-2) H2O <=> (n-2) D-Glucose + Cellobiose (R02887, EC 3.2.1.21). Catalysed by beta-glucosidase: RGQ13_00400, RGQ13_03545, RGQ13_03580, RGQ13_15630, bglX, RGQ13_16765; beta-glucosidase: RGQ13_15640.
1,3-beta-D-Glucan <=> D-Glucose. 1,3-beta-D-Glucan + H2O <=> D-Glucose + 1,3-beta-D-Glucan (R00308, EC 3.2.1.58). Catalysed by glucan 1,3-beta-glucosidase: RGQ13_16650.
beta-D-Glucoside <=> D-Glucose. beta-D-Glucoside + H2O <=> D-Glucose + ROH (R03527, EC 3.2.1.21). Catalysed by beta-glucosidase: RGQ13_00400, RGQ13_03545, RGQ13_03580, RGQ13_15630, bglX, RGQ13_16765; beta-glucosidase: RGQ13_15640.
D-Glucuronolactone <=> D-Glucarate. D-Glucuronolactone + NAD+ + 2 H2O <=> D-Glucarate + NADH + H+ (R02957, EC 1.2.1.3). Catalysed by aldehyde dehydrogenase (NAD+): RGQ13_05800, RGQ13_09530, RGQ13_18050, RGQ13_18440.
O-Succinyl-L-homoserine <=> 2-Oxobutanoate. O-Succinyl-L-homoserine + H2O <=> 2-Oxobutanoate + Succinate + Ammonia (R00999, EC 2.5.1.48). Catalysed by cystathionine gamma-synthase: metB.
O-Succinyl-L-homoserine <=> L-Homocysteine. O-Succinyl-L-homoserine + Hydrogen sulfide <=> L-Homocysteine + Succinate (R01288, EC 2.5.1.48). Catalysed by cystathionine gamma-synthase: metB.
Indole-3-acetaldehyde <=> Indole-3-acetate. Indole-3-acetaldehyde + NAD+ + H2O <=> Indole-3-acetate + NADH + H+ (R02678, EC 1.2.1.3). Catalysed by aldehyde dehydrogenase (NAD+): RGQ13_05800, RGQ13_09530, RGQ13_18050, RGQ13_18440.
L-Formylkynurenine <=> Formylanthranilate. L-Formylkynurenine + H2O <=> Formylanthranilate + L-Alanine (R03936, EC 3.7.1.3). Catalysed by kynureninase: RGQ13_03515, kynU.
Anthranilate <=> L-Kynurenine. L-Kynurenine + H2O <=> Anthranilate + L-Alanine (R00987, EC 3.7.1.3). Catalysed by kynureninase: RGQ13_03515, kynU.
Nicotinate D-ribonucleotide <=> Deamino-NAD+. Deamino-NAD+ + H2O <=> AMP + Nicotinate D-ribonucleotide (R03004, EC 3.6.1.9). Catalysed by nucleoside triphosphate diphosphatase: mazG.
Nicotinate D-ribonucleotide <=> Nicotinate D-ribonucleoside. Nicotinate D-ribonucleotide + H2O <=> Nicotinate D-ribonucleoside + Orthophosphate (R03346, EC 3.1.3.5). Catalysed by 5'/3'-nucleotidase: surE.
Nicotinate D-ribonucleoside <=> Nicotinate. Nicotinate D-ribonucleoside + Orthophosphate <=> Nicotinate + alpha-D-Ribose 1-phosphate + H+ (R02295, EC 2.4.2.1). Catalysed by purine-nucleoside phosphorylase: deoD.
NAD+ <=> NADP+. ATP + NAD+ <=> ADP + NADP+ (R00104, EC 2.7.1.23). Catalysed by NAD+ kinase: nadK (RGQ13_05675).
NAD+ <=> NADP+. NADPH + NAD+ <=> NADP+ + NADH (R00112, EC 1.6.1.1). Catalysed by NAD(P) transhydrogenase: sthA (RGQ13_08475).
NAD+ <=> Nicotinamide. NAD+ + Histone N6-acetyl-L-lysine + H2O <=> Nicotinamide + Histone-L-lysine + O-Acetyl-ADP-ribose + H+ (R10633, EC 2.3.1.286). Catalysed by NAD-dependent protein deacetylase/lipoamidase: RGQ13_06055.
NAD+ <=> Nicotinamide. NAD+ + Protein N6-acetyl-L-lysine + H2O <=> Nicotinamide + Protein lysine + O-Acetyl-ADP-ribose + H+ (R10634, EC 2.3.1.286). Catalysed by NAD-dependent protein deacetylase/lipoamidase: RGQ13_06055.
NAD+ <=> NADP+. NADPH + NAD+ + H+ <=> NADP+ + NADH + H+ (R13176, EC 7.1.1.1). Catalysed by proton-translocating NAD(P)+ transhydrogenase subunit alpha: RGQ13_13050; proton-translocating NAD(P)+ transhydrogenase subunit beta: pntB (RGQ13_13045).
dGDP <=> dGTP. dGTP + Pyruvate <=> dGDP + Phosphoenolpyruvate (R01858, EC 2.7.1.40). Catalysed by pyruvate kinase: pyk.
dGDP <=> dGMP. ATP + dGMP <=> ADP + dGDP (R02090, EC 2.7.4.8). Catalysed by guanylate kinase: gmk.
dCDP <=> dCMP. ATP + dCMP <=> ADP + dCDP (R01665, EC 2.7.4.25). Catalysed by CMP/dCMP kinase: cmk.
4-Methyl-2-oxopentanoate <=> L-Leucine. L-Leucine + H2O + NAD+ <=> 4-Methyl-2-oxopentanoate + Ammonia + NADH + H+ (R01088, EC 1.4.1.9). Catalysed by leucine dehydrogenase: RGQ13_10670.
Links Enzyme N6-(lipoyl)lysine + 4-Methyl-2-oxopentanoate and [Dihydrolipoyllysine-residue (2-methylpropanoyl)transferase] S-(3-methylbutanoyl)dihydrolipoyllysine. 4-Methyl-2-oxopentanoate + Enzyme N6-(lipoyl)lysine <=> [Dihydrolipoyllysine-residue (2-methylpropanoyl)transferase] S-(3-methylbutanoyl)dihydrolipoyllysine + CO2 (R01702, EC 1.2.4.4). Catalysed by 2-oxoisovalerate dehydrogenase E1 component subunit alpha: RGQ13_08395, RGQ13_11125; 2-oxoisovalerate dehydrogenase E1 component subunit beta: RGQ13_08400, RGQ13_11120; 2-oxoisovalerate dehydrogenase E1 component: RGQ13_04365.
L-Alanine <=> Pyruvate. L-Alanine + NAD+ + H2O <=> Pyruvate + Ammonia + NADH + H+ (R00396, EC 1.4.1.1). Catalysed by alanine dehydrogenase: ald (RGQ13_10555).
L-Alanine <=> D-Alanine (R00401, EC 5.1.1.1). Catalysed by alanine racemase: alr (RGQ13_10255).
Formate <=> CO2. Formate + NAD+ <=> H+ + CO2 + NADH (R00519, EC 1.17.1.9). Catalysed by formate dehydrogenase major subunit: fdhF (RGQ13_15785); formate dehydrogenase iron-sulfur subunit: RGQ13_15780; formate dehydrogenase subunit delta: RGQ13_15795; formate dehydrogenase subunit gamma: RGQ13_15775.
4-Guanidinobutanoate <=> 4-Aminobutanoate. 4-Guanidinobutanoate + H2O <=> 4-Aminobutanoate + Urea (R01990, EC 3.5.3.7). Catalysed by guanidinobutyrase: speB (RGQ13_18435).
L-Arginine <=> D-Arginine (R00567, EC 5.1.1.10). Catalysed by amino-acid racemase: RGQ13_05245.
D-Arginine <=> 5-Guanidino-2-oxopentanoate. D-Arginine + 2-Oxo acid <=> 5-Guanidino-2-oxopentanoate + D-Amino acid (R02924, EC 2.6.1.21). Catalysed by D-alanine transaminase: RGQ13_10260, RGQ13_14130.
Indole <=> L-Tryptophan. L-Serine + Indole <=> L-Tryptophan + H2O (R00674, EC 4.2.1.20). Catalysed by tryptophan synthase alpha chain: trpA; tryptophan synthase beta chain: trpB.
Pyridoxal phosphate <=> Pyridoxamine phosphate. Pyridoxamine phosphate + H2O + Oxygen <=> Pyridoxal phosphate + Ammonia + Hydrogen peroxide (R00277, EC 1.4.3.5). Catalysed by pyridoxamine 5'-phosphate oxidase: pdxH.
2-Dehydro-3-deoxy-D-gluconate <=> (4S)-4,6-Dihydroxy-2,5-dioxohexanoate. 2-Dehydro-3-deoxy-D-gluconate + NAD+ <=> (4S)-4,6-Dihydroxy-2,5-dioxohexanoate + NADH + H+ (R01542, EC 1.1.1.127). Catalysed by 2-dehydro-3-deoxy-D-gluconate 5-dehydrogenase: RGQ13_02445.
O-Phospho-L-serine <=> L-Cysteine. O-Phospho-L-serine + Hydrogen sulfide <=> L-Cysteine + Orthophosphate (R07274, EC 2.5.1.47). Catalysed by cysteine synthase: cysK, RGQ13_18415.
Thymine <=> Thymidine. Thymidine + Orthophosphate <=> Thymine + 2-Deoxy-D-ribose 1-phosphate (R01570, EC 2.4.2.4). Catalysed by thymidine phosphorylase: deoA (RGQ13_19530).
Thymidine <=> dTMP. ATP + Thymidine <=> ADP + dTMP (R01567, EC 2.7.1.21). Catalysed by thymidine kinase: RGQ13_10825.
dTTP <=> dTMP. dTTP + H2O <=> dTMP + Diphosphate (R11323, EC 3.6.1.9). Catalysed by nucleoside triphosphate diphosphatase: mazG.
dTMP <=> Thymine. dTMP + H2O <=> Thymine + 2-Deoxy-D-ribose 1-phosphate (R12956, EC 3.2.2.10). Catalysed by pyrimidine/purine-5'-nucleotide nucleosidase: ppnN.
Thymidine <=> dTMP. dTMP + H2O <=> Thymidine + Orthophosphate (R01569, EC 3.1.3.5, 3.1.3.89). Catalysed by 5'/3'-nucleotidase: surE; 5'-deoxynucleotidase: yfbR.
7,8-Diaminononanoate <=> 8-Amino-7-(carboxyamino)nonanoate. 7,8-Diaminononanoate + CO2 <=> 8-Amino-7-(carboxyamino)nonanoate (R12933, EC 6.3.3.3). Catalysed by dethiobiotin synthetase: bioD.
3-Hydroxypimeloyl-CoA <=> 3-Oxopimeloyl-CoA. 3-Hydroxypimeloyl-CoA + NAD+ <=> 3-Oxopimeloyl-CoA + NADH + H+ (R05305, EC 1.1.1.35). Catalysed by 3-hydroxyacyl-CoA dehydrogenase / enoyl-CoA hydratase / 3-hydroxybutyryl-CoA epimerase: fadJ; 3-hydroxyacyl-CoA dehydrogenase / enoyl-CoA hydratase / 3-hydroxybutyryl-CoA epimerase / enoyl-CoA isomerase: fadB.
3-Oxopimeloyl-CoA <=> Glutaryl-CoA. 3-Oxopimeloyl-CoA + CoA <=> Glutaryl-CoA + Acetyl-CoA (R05586, EC 2.3.1.16). Catalysed by acetyl-CoA acyltransferase: fadI, fadA.
Biotin <=> Biotinyl-5'-AMP. ATP + Biotin <=> Diphosphate + Biotinyl-5'-AMP (R01074, EC 6.3.4.15). Catalysed by BirA family transcriptional regulator, biotin operon repressor / biotin---[acetyl-CoA-carboxylase] ligase: birA (RGQ13_17540).
Biotinyl-5'-AMP <=> Holo-[carboxylase]. Biotinyl-5'-AMP + Apo-[carboxylase] <=> AMP + Holo-[carboxylase] (R05145, EC 6.3.4.15). Catalysed by BirA family transcriptional regulator, biotin operon repressor / biotin---[acetyl-CoA-carboxylase] ligase: birA.
(S)-Ureidoglycolate <=> Urea. (S)-Ureidoglycolate <=> Glyoxylate + Urea (R00776, EC 4.3.2.3). Catalysed by ureidoglycolate lyase: RGQ13_01535.
HCO3- <=> CO2. HCO3- + H+ <=> CO2 + H2O (R10092, EC 4.2.1.1). Catalysed by carbonic anhydrase: can (RGQ13_13430); carbonic anhydrase: RGQ13_07315.
Maltose <=> D-Glucose. Maltose + H2O <=> 2 D-Glucose (R00028, EC 3.2.1.20). Catalysed by alpha-glucosidase: RGQ13_19565.
Maltose <=> D-Glucose. Amylose + n D-Glucose <=> n Maltose (R05196, EC 2.4.1.25). Catalysed by 4-alpha-glucanotransferase: malQ.
Tetrahydrobiopterin <=> 4a-Hydroxytetrahydrobiopterin. L-Phenylalanine + Tetrahydrobiopterin + Oxygen <=> L-Tyrosine + 4a-Hydroxytetrahydrobiopterin (R07211, EC 1.14.16.1). Catalysed by phenylalanine-4-hydroxylase: phhA.
4a-Hydroxytetrahydrobiopterin <=> Dihydrobiopterin. 4a-Hydroxytetrahydrobiopterin <=> Dihydrobiopterin + H2O (R04734, EC 4.2.1.96). Catalysed by 4a-hydroxytetrahydrobiopterin dehydratase: RGQ13_13645.
Tetrahydrobiopterin <=> 7,8-Dihydrobiopterin. Tetrahydrobiopterin + NADP+ <=> 7,8-Dihydrobiopterin + NADPH + H+ (R11765, EC 1.5.1.3). Catalysed by dihydrofolate reductase: folA.
Naringenin <=> Naringenin 7-O-beta-D-glucoside. Naringenin 7-O-beta-D-glucoside + H2O <=> Naringenin + beta-D-Glucose (R13081, EC 3.2.1.21). Catalysed by beta-glucosidase: RGQ13_00400, RGQ13_03545, RGQ13_03580, RGQ13_15630, bglX, RGQ13_16765; beta-glucosidase: RGQ13_15640.
(S)-4-Hydroxymandelonitrile <=> Dhurrin. Dhurrin + H2O <=> (S)-4-Hydroxymandelonitrile + beta-D-Glucose (R10035, EC 3.2.1.21). Catalysed by beta-glucosidase: RGQ13_00400, RGQ13_03545, RGQ13_03580, RGQ13_15630, bglX, RGQ13_16765; beta-glucosidase: RGQ13_15640.
N-Acylsphingosine <=> Glucosylceramide. Glucosylceramide + H2O <=> D-Glucose + N-Acylsphingosine (R01498, EC 3.2.1.45). Catalysed by glucosylceramidase: RGQ13_16715.
Galactosylceramide <=> Sulfatide. Sulfatide + H2O <=> Galactosylceramide + Sulfate (R04856, EC 3.1.6.1). Catalysed by arylsulfatase: RGQ13_02230, RGQ13_09250, RGQ13_09255, RGQ13_09790, RGQ13_10160.
Reduced FMN <=> Prenylated FMNH2. Dimethylallyl phosphate + Reduced FMN <=> Prenylated FMNH2 + Orthophosphate (R11225, EC 2.5.1.129). Catalysed by flavin prenyltransferase: RGQ13_16365.
S-(Hydroxymethyl)glutathione <=> S-Formylglutathione. S-(Hydroxymethyl)glutathione + NAD+ <=> S-Formylglutathione + NADH + H+ (R06983, EC 1.1.1.284). Catalysed by S-(hydroxymethyl)glutathione dehydrogenase / alcohol dehydrogenase: RGQ13_05215.
S-Formylglutathione <=> Formate. S-Formylglutathione + H2O <=> Formate + Glutathione (R00527, EC 3.1.2.12). Catalysed by S-formylglutathione hydrolase: fghA (RGQ13_05220).
Dimethylamine <=> Methylamine. Dimethylamine + H2O + Electron-transferring flavoprotein <=> Methylamine + Formaldehyde + Reduced electron-transferring flavoprotein (R01588, EC 1.5.8.1). Catalysed by dimethylamine/trimethylamine dehydrogenase: RGQ13_17920.
Trimethylamine <=> Dimethylamine. Trimethylamine + H2O + Electron-transferring flavoprotein <=> Dimethylamine + Formaldehyde + Reduced electron-transferring flavoprotein (R02511, EC 1.5.8.2). Catalysed by dimethylamine/trimethylamine dehydrogenase: RGQ13_17920.
Trimethylamine <=> Trimethylamine N-oxide. Trimethylamine + 2 Ferricytochrome c + H2O <=> Trimethylamine N-oxide + 2 Ferrocytochrome c + 2 H+ (R02560, EC 1.7.2.3). Catalysed by trimethylamine-N-oxide reductase (cytochrome c): torA (RGQ13_16405).
Molybdoenzyme molybdenum cofactor <=> Guanylyl molybdenum cofactor. Molybdoenzyme molybdenum cofactor + GTP <=> Guanylyl molybdenum cofactor + Diphosphate (R11581, EC 2.7.7.77). Catalysed by molybdenum cofactor guanylyltransferase: RGQ13_15515.
Molybdoenzyme molybdenum cofactor <=> Cytidylyl molybdenum cofactor. Molybdoenzyme molybdenum cofactor + CTP <=> Cytidylyl molybdenum cofactor + Diphosphate (R11582, EC 2.7.7.76). Catalysed by molybdenum cofactor cytidylyltransferase: RGQ13_07945.
5-Oxoproline <=> L-Glutamate. ATP + 5-Oxoproline + 2 H2O <=> ADP + Orthophosphate + L-Glutamate (R00251, EC 3.5.2.9). Catalysed by 5-oxoprolinase (ATP-hydrolysing) subunit A: RGQ13_10280.
Propanoate <=> Propanoyl-CoA. ATP + Propanoate + CoA <=> AMP + Diphosphate + Propanoyl-CoA (R00925, EC 6.2.1.1). Catalysed by acetyl-CoA synthetase: acs.
Propanoate <=> Propanoyl phosphate. ATP + Propanoate <=> ADP + Propanoyl phosphate (R01353, EC 2.7.2.1). Catalysed by acetate kinase: RGQ13_07270.
D-Tagatose 6-phosphate <=> D-Tagatose 1,6-bisphosphate. D-Tagatose 6-phosphate + ATP <=> D-Tagatose 1,6-bisphosphate + ADP (R03236, EC 2.7.1.11). Catalysed by 6-phosphofructokinase 1: RGQ13_09975.
D-Tagatose 6-phosphate <=> D-Tagatose 1,6-bisphosphate. CTP + D-Tagatose 6-phosphate <=> CDP + D-Tagatose 1,6-bisphosphate (R03237, EC 2.7.1.11). Catalysed by 6-phosphofructokinase 1: RGQ13_09975.
D-Tagatose 6-phosphate <=> D-Tagatose 1,6-bisphosphate. UTP + D-Tagatose 6-phosphate <=> UDP + D-Tagatose 1,6-bisphosphate (R03238, EC 2.7.1.11). Catalysed by 6-phosphofructokinase 1: RGQ13_09975.
D-Tagatose 6-phosphate <=> D-Tagatose 1,6-bisphosphate. ITP + D-Tagatose 6-phosphate <=> IDP + D-Tagatose 1,6-bisphosphate (R03239, EC 2.7.1.11). Catalysed by 6-phosphofructokinase 1: RGQ13_09975.
myo-Inositol 4-phosphate <=> myo-Inositol. myo-Inositol 4-phosphate + H2O <=> myo-Inositol + Orthophosphate (R01186, EC 3.1.3.25). Catalysed by myo-inositol-1(or 4)-monophosphatase: suhB.
4-Aminobutyraldehyde <=> 4-Aminobutanoate. 4-Aminobutyraldehyde + NADP+ + H2O <=> 4-Aminobutanoate + NADPH + H+ (R01986, EC 1.2.1.3). Catalysed by aldehyde dehydrogenase (NAD+): RGQ13_05800, RGQ13_09530, RGQ13_18050, RGQ13_18440.
4-Aminobutyraldehyde <=> 4-Aminobutanoate. 4-Aminobutyraldehyde + NAD+ + H2O <=> 4-Aminobutanoate + NADH + H+ (R02549, EC 1.2.1.3). Catalysed by aldehyde dehydrogenase (NAD+): RGQ13_05800, RGQ13_09530, RGQ13_18050, RGQ13_18440.
Spermidine <=> 1,3-Diaminopropane + 4-Aminobutyraldehyde. Spermidine + Oxygen + H2O <=> 1,3-Diaminopropane + 4-Aminobutyraldehyde + Hydrogen peroxide (R01914, EC 1.5.99.6). Catalysed by spermidine dehydrogenase: RGQ13_00230, RGQ13_17990, RGQ13_18075, RGQ13_19005.
Spermidine <=> 1,3-Diaminopropane + 4-Aminobutyraldehyde. Spermidine + Acceptor + H2O <=> 1,3-Diaminopropane + 4-Aminobutyraldehyde + Reduced acceptor (R01915, EC 1.5.99.6). Catalysed by spermidine dehydrogenase: RGQ13_00230, RGQ13_17990, RGQ13_18075, RGQ13_19005.
3,4-Dihydroxymandelaldehyde <=> 3,4-Dihydroxyphenylethyleneglycol. 3,4-Dihydroxyphenylethyleneglycol + NAD+ <=> 3,4-Dihydroxymandelaldehyde + NADH + H+ (R04880, EC 1.1.1.1). Catalysed by S-(hydroxymethyl)glutathione dehydrogenase / alcohol dehydrogenase: RGQ13_05215.
N-Methylhydantoin <=> N-Carbamoylsarcosine. ATP + N-Methylhydantoin + 2 H2O <=> ADP + Orthophosphate + N-Carbamoylsarcosine (R03187, EC 3.5.2.14). Catalysed by N-methylhydantoinase A: RGQ13_09405.
L-Glutamate 5-semialdehyde <=> L-Glutamate. L-Glutamate 5-semialdehyde + NAD+ + H2O <=> L-Glutamate + NADH + H+ (R00245, EC 1.2.1.88). Catalysed by RHH-type transcriptional regulator, proline utilization regulon repressor / proline dehydrogenase / delta 1-pyrroline-5-carboxylate dehydrogenase: putA.
3'-Phosphoadenylyl sulfate <=> Adenylyl sulfate. 3'-Phosphoadenylyl sulfate + H2O <=> Adenylyl sulfate + Orthophosphate (R00508, EC 3.1.3.7). Catalysed by 3'(2'), 5'-bisphosphate nucleotidase: cysQ (RGQ13_17620).
Lactose <=> alpha-D-Glucose + D-Galactose. Lactose + H2O <=> alpha-D-Glucose + D-Galactose (R01678, EC 3.2.1.23). Catalysed by beta-galactosidase: RGQ13_04385.
sn-Glycerol 3-phosphate <=> Glycerone phosphate. sn-Glycerol 3-phosphate + NAD+ <=> Glycerone phosphate + NADH + H+ (R00842, EC 1.1.1.94). Catalysed by glycerol-3-phosphate dehydrogenase (NAD(P)+): gpsA (RGQ13_00895).
sn-Glycerol 3-phosphate <=> Glycerone phosphate. sn-Glycerol 3-phosphate + NADP+ <=> Glycerone phosphate + NADPH + H+ (R00844, EC 1.1.1.94). Catalysed by glycerol-3-phosphate dehydrogenase (NAD(P)+): gpsA.
